# Autophagy - other - Canis lupus dingo (dingo)
KEGG pathway clud04136
Organism: Canis lupus dingo (dingo) (Eukaryotes > Animals > Mammals > Carnivora)
Genes are placed on KEGG's reference pathway by orthology. The organism may not use every step.
Class: Cellular Processes > Transport and catabolism

## Interactions and regulation (reference wiring, genes placed by orthology)
* RPTOR binds MTOR.
* MTOR binds MLST8.
* The complex of RPTOR + MTOR + MLST8 inhibits the complex of ULK2 + ATG13 + ATG101 by phosphorylation.
* The complex of RPTOR + MTOR + MLST8 activates IGBP1.
* IGBP1 activates PPP2CB/PPP2CA.
* PPP2CB/PPP2CA inhibits the complex of ULK2 + ATG13 + ATG101 by dephosphorylation.
* ULK2 activates ATG13.
* ATG13 binds ATG101.
* PIK3C3 activates 1-Phosphatidyl-D-myo-inositol by phosphorylation.
* ATG10 activates ATG12.
* ATG5 binds ATG12.
* ATG16L1 binds the complex of ATG12 + ATG5.
* The complex of ATG16L1 + ATG12 + ATG5 indirectly activates GABARAPL2/GABARAP/GABARAPL1.
* The complex of ATG16L1 + ATG12 + ATG5 activates ATG3.
* ATG3 activates GABARAPL2/GABARAP/GABARAPL1.
* ATG4C group (ATG4C, ATG4A, ATG4D, ATG4B) activates GABARAPL2/GABARAP/GABARAPL1.
* ATG4C group inhibits the complex of GABARAPL2/GABARAP/GABARAPL1 + Phosphatidylethanolamine.
* ATG7 activates ATG12 and GABARAPL2/GABARAP/GABARAPL1.

## Genes
* PIK3C3 (112647820): phosphatidylinositol 3-kinase catalytic subunit type 3 isoform X1 [K00914; EC 2.7.1.137]
* PPP2CB (112643039): serine/threonine-protein phosphatase 2A catalytic subunit beta isoform [K04382; EC 3.1.3.16]
* PPP2CA (112649885): serine/threonine-protein phosphatase 2A catalytic subunit alpha isoform [K04382; EC 3.1.3.16]
* MTOR (112678102): serine/threonine-protein kinase mTOR [K07203; EC 2.7.11.1]
* RPTOR (112672911): regulatory-associated protein of mTOR isoform X1 [K07204]
* MLST8 (112640538): target of rapamycin complex subunit LST8 [K08266]
* ULK2 (112647287): serine/threonine-protein kinase ULK2 isoform X2 [K08269; EC 2.7.11.1]
* ATG13 (112663299): autophagy-related protein 13 isoform X1 [K08331]
* PIK3R4 (112661148): phosphoinositide 3-kinase regulatory subunit 4 isoform X1 [K08333; EC 2.7.11.1]
* BECN2 (112648727): beclin-2 isoform X1 [K08334]
* BECN1 (112655399): beclin-1 isoform X1 [K08334]
* ATG12 (112659624): ubiquitin-like protein ATG12 isoform X1 [K08336]
* ATG7 (112661595): ubiquitin-like modifier-activating enzyme ATG7 isoform X2 [K08337]
* ATG5 (112658362): autophagy protein 5 isoform X1 [K08339]
* GABARAPL2 (112646664): gamma-aminobutyric acid receptor-associated protein-like 2 [K08341]
* GABARAP (112647498): gamma-aminobutyric acid receptor-associated protein isoform X2 [K08341]
* GABARAPL1 (112665380): gamma-aminobutyric acid receptor-associated protein-like 1 [K08341]
* ATG4C (112647148): cysteine protease ATG4C isoform X1 [K08342; EC 3.4.22.-]
* ATG4A (112649268): cysteine protease ATG4A [K08342; EC 3.4.22.-]
* ATG4D (112666505): cysteine protease ATG4D isoform X1 [K08342; EC 3.4.22.-]
* ATG4B (112670041): cysteine protease ATG4B isoform X1 [K08342; EC 3.4.22.-]
* ATG3 (112678467): ubiquitin-like-conjugating enzyme ATG3 [K08343]
* IGBP1 (112671800): immunoglobulin-binding protein 1 isoform X1 [K17606]
* ATG10 (112653928): ubiquitin-like-conjugating enzyme ATG10 isoform X2 [K17888]
* ATG16L1 (112669920): autophagy-related protein 16-1 isoform X1 [K17890]
* ATG2B (112657714): autophagy-related protein 2 homolog B isoform X1 [K17906]
* ATG2A (112659323): LOW QUALITY PROTEIN: autophagy-related protein 2 homolog A [K17906]
* ATG9A (112656368): autophagy-related protein 9A isoform X1 [K17907]
* ATG9B (112663904): autophagy-related protein 9B isoform X1 [K17907]
* WIPI2 (112646361): WD repeat domain phosphoinositide-interacting protein 2 isoform X2 [K17908]
* WIPI1 (112653018): WD repeat domain phosphoinositide-interacting protein 1 [K17908]
* ATG101 (112667239): autophagy-related protein 101 [K19730]
